One subsystem of KBase model GCF_000208405.1, a genome-scale metabolic model of Selenomonas sputigena ATCC 35185: 46 reactions and 26 genes.
The model file names no subsystems; reactions are grouped by the subsystem or pathway that their identifiers have in BiGG, VMH, KEGG or MetaCyc, so a group may be only a fragment of its pathway.

1. ATP:AMP phosphotransferase, EC 2.7.4.3
   ATP + AMP + H+ ⇌ 2 ADP  (cytosol)
   Genes: SELSP_RS07420

2. 1-(5-Phospho-D-ribosyl)-5-amino-4-imidazolecarboxylate carboxy-lyase, EC 4.1.1.21
   H+ + 5'-Phosphoribosyl-4-carboxy-5-aminoimidazole → CO2 + AIR  (cytosol)
   Genes: SELSP_RS05135 or SELSP_RS05135

3. 2-(Formamido)-N1-(5-phosphoribosyl)acetamidine cyclo-ligase (ADP-forming), EC 6.3.3.1
   ATP + 5'-Phosphoribosylformylglycinamidine ⇌ ADP + Phosphate + H+ + AIR  (cytosol)
   Genes: SELSP_RS05145

4. 2'-Deoxyguanosine 5'-monophosphate phosphohydrolase, EC 3.1.3.5
   H2O + dGMP → Phosphate + Deoxyguanosine  (cytosol)
   Genes: SELSP_RS03740

5. dGTP triphosphohydrolase, EC 3.1.5.1
   H2O + dGTP ⇌ Deoxyguanosine + Triphosphate  (cytosol)
   Genes: SELSP_RS07625

6. Deoxyguanosine:orthophosphate ribosyltransferase, EC 2.4.2.1, 2.4.2.4
   Phosphate + Deoxyguanosine ⇌ Guanine + deoxyribose-1-phosphate  (cytosol)
   Genes: SELSP_RS04165

7. guanosine:phosphate alpha-D-ribosyltransferase, EC 2.4.2.1, 2.4.2.15
   Phosphate + Guanosine ⇌ Guanine + Ribose 1-phosphate  (cytosol)
   Genes: SELSP_RS04165

8. GMP:diphosphate 5-phospho-alpha-D-ribosyltransferase, EC 2.4.2.22, 2.4.2.7, 2.4.2.8
   PRPP + Guanine → PPi + H+ + GMP  (cytosol)
   Genes: SELSP_RS04340

9. Guanosine 5'-monophosphate phosphohydrolase, EC 3.1.3.5
   H2O + GMP → Phosphate + Guanosine  (cytosol)
   Genes: SELSP_RS03740

10. ATP:GMP phosphotransferase, EC 2.7.4.8
   ATP + H+ + GMP ⇌ ADP + GDP  (cytosol)
   Genes: SELSP_RS08195

11. inosine:phosphate alpha-D-ribosyltransferase, EC 2.4.2.1, 2.4.2.15
   Phosphate + Inosine ⇌ HYXN + Ribose 1-phosphate  (cytosol)
   Genes: SELSP_RS04165

12. IMP:diphosphate phospho-D-ribosyltransferase, EC 2.4.2.8
   PRPP + HYXN → PPi + H+ + IMP  (cytosol)
   Genes: SELSP_RS04340

13. IMP:L-aspartate ligase (GDP-forming), EC 6.3.4.4
   GTP + L-Aspartate + IMP → Phosphate + GDP + 2 H+ + Adenylosuccinate  (cytosol)
   Genes: SELSP_RS11450

14. N6-(1,2-dicarboxyethyl)AMP AMP-lyase (fumarate-forming), EC 4.3.2.2
   Adenylosuccinate ⇌ AMP + Fumarate  (cytosol)
   Genes: SELSP_RS11445

15. 1-(5'-Phosphoribosyl)-5-amino-4-(N-succinocarboxamide)-imidazole AMP-lyase, EC 4.3.2.2
   SAICAR ⇌ H+ + Fumarate + AICAR  (cytosol)
   Genes: SELSP_RS11445

16. 10-Formyltetrahydrofolate:5'-phosphoribosyl-5-amino-4-imidazolecarboxamide formyltransferase, EC 2.1.2.3
   10-Formyltetrahydrofolate + AICAR ⇌ Tetrahydrofolate + FAICAR  (cytosol)
   Genes: SELSP_RS11645 and SELSP_RS05155

17. 10-Formyltetrahydrofolate:5'-phosphoribosylglycinamide formyltransferase, EC 2.1.2.2
   10-Formyltetrahydrofolate + GAR ⇌ H+ + Tetrahydrofolate + N-Formyl-GAR  (cytosol)
   Genes: SELSP_RS05150

18. 5'-Phosphoribosylformylglycinamide:L-glutamine amido-ligase (ADP-forming), EC 6.3.5.3
   H2O + ATP + L-Glutamine + N-Formyl-GAR → ADP + Phosphate + L-Glutamate + H+ + 5'-Phosphoribosylformylglycinamidine  (cytosol)
   Genes: SELSP_RS08045

19. IMP 1,2-hydrolase (decyclizing), EC 2.1.2.3, 3.5.4.10
   H2O + IMP ⇌ FAICAR  (cytosol)
   Genes: SELSP_RS11645 and SELSP_RS05155

20. Inosine 5'-monophosphate phosphohydrolase, EC 3.1.3.5, 3.1.3.99
   H2O + IMP → Phosphate + Inosine  (cytosol)
   Genes: SELSP_RS03740

21. IMP:NAD+ oxidoreductase, EC 1.1.1.205
   H2O + NAD + IMP ⇌ NADH + H+ + XMP  (cytosol)
   Genes: SELSP_RS03605

22. Xanthosine-5'-phosphate:L-glutamine amido-ligase (AMP-forming), EC 6.3.5.2
   H2O + ATP + L-Glutamine + XMP → PPi + AMP + L-Glutamate + 3 H+ + GMP  (cytosol)
   Genes: SELSP_RS03110

23. Xanthosine 5'-phosphate phosphohydrolase, EC 3.1.3.5
   H2O + XMP → Phosphate + Xanthosine  (cytosol)
   Genes: SELSP_RS03740

24. Xanthosine:orthophosphate ribosyltransferase, EC 2.4.2.-, 2.4.2.1
   Phosphate + Xanthosine ⇌ XAN + Ribose 1-phosphate  (cytosol)
   Genes: SELSP_RS04165

25. XMP:pyrophosphate phosphoribosyltransferase, EC 2.4.2.22, 2.4.2.8
   PRPP + XAN → PPi + H+ + XMP  (cytosol)
   Genes: SELSP_RS04340

26. Adenosine:phosphate alpha-D-ribosyltransferase, EC 2.4.2.1
   Phosphate + Adenosine ⇌ Adenine + Ribose 1-phosphate  (cytosol)
   Genes: SELSP_RS04165

27. AMP:diphosphate phospho-D-ribosyltransferase, EC 2.4.2.7, 2.4.2.8
   PRPP + Adenine → PPi + AMP + H+  (cytosol)
   Genes: SELSP_RS10045

28. Deoxyadenosine:orthophosphate ribosyltransferase, EC 2.4.2.1
   Phosphate + Deoxyadenosine ⇌ Adenine + deoxyribose-1-phosphate  (cytosol)
   Genes: SELSP_RS04165

29. Deoxyinosine:orthophosphate ribosyltransferase, EC 2.4.2.1, 2.4.2.4
   Phosphate + Deoxyinosine ⇌ HYXN + deoxyribose-1-phosphate  (cytosol)
   Genes: SELSP_RS04165

30. 2'-Deoxyguanosine 5'-triphosphate:oxydized-thioredoxin 2'-oxidoreductase, EC 1.17.4.2
   GTP + trdrd → H2O + dGTP + trdox  (cytosol)
   Genes: SELSP_RS10900

31. ATP:dGDP phosphotransferase, EC 2.7.4.6
   ATP + dGDP ⇌ ADP + dGTP  (cytosol)
   Genes: SELSP_RS06245

32. rxn04457
   5-Hydroxy-2-oxo-4-ureido-2,5-dihydro-1H-imidazole-5-carboxylate → CO2 + (R)-Allantoin  (cytosol)

33. 5-phosphoribosylamine:diphosphate phospho-alpha-D-ribosyltransferase (glutamate-amidating), EC 2.4.2.14
   H2O + L-Glutamine + PRPP → PPi + L-Glutamate + H+ + 5-Phosphoribosylamine  (cytosol)
   Genes: SELSP_RS02595

34. 5-Phospho-D-ribosylamine:glycine ligase (ADP-forming), EC 6.3.4.13
   ATP + Glycine + 5-Phosphoribosylamine → ADP + Phosphate + H+ + GAR  (cytosol)
   Genes: SELSP_RS05170

35. ATP:GDP phosphotransferase, EC 2.7.4.6
   ATP + GDP ⇌ ADP + GTP  (cytosol)
   Genes: SELSP_RS06245

36. Adenosine 5'-monophosphate phosphohydrolase, EC 3.1.3.5
   H2O + AMP → Phosphate + Adenosine  (cytosol)
   Genes: SELSP_RS03740

37. ATP:(d)GMP phosphotransferase, EC 2.7.4.12, 2.7.4.8
   ATP + H+ + dGMP ⇌ ADP + dGDP  (cytosol)
   Genes: SELSP_RS08195

38. 1-(5-Phosphoribosyl)-5-amino-4-carboxyimidazole:L-aspartate ligase (ADP-forming), EC 6.3.2.6
   ATP + L-Aspartate + 5'-Phosphoribosyl-4-carboxy-5-aminoimidazole → ADP + Phosphate + H+ + SAICAR  (cytosol)
   Genes: SELSP_RS05140

39. ATP:IDP phosphotransferase, EC 2.7.4.6
   ATP + IDP ⇌ ADP + ITP  (cytosol)
   Genes: SELSP_RS06245

40. ADPribose ribophosphohydrolase, EC 3.6.1.-, 3.6.1.13, 3.6.1.21
   H2O + ADPribose → AMP + 2 H+ + ribose-5-phosphate  (cytosol)
   Genes: SELSP_RS05450

41. ATP:GTP 3'-diphosphotransferase, EC 2.7.6.5
   ATP + GTP ⇌ AMP + 2 H+ + Guanosine 5'-triphosphate,3'-diphosphate  (cytosol)
   Genes: SELSP_RS03795 or SELSP_RS07955

42. ATP diphosphate-lyase (cyclizing; 3',5'-cyclic-AMP-forming), EC 4.6.1.1
   ATP → PPi + H+ + cAMP  (cytosol)
   Genes: SELSP_RS11440 or SELSP_RS11440

43. ATP:dAMP phosphotransferase, EC 2.7.4.11, 2.7.4.3
   ATP + H+ + dAMP ⇌ ADP + dADP  (cytosol)
   Genes: SELSP_RS07420

44. ATP:dADP phosphotransferase, EC 2.7.4.6
   ATP + dADP ⇌ ADP + dATP  (cytosol)
   Genes: SELSP_RS06245

45. 2'-Deoxyadenosine 5'-monophosphate phosphohydrolase, EC 3.1.3.5
   H2O + dAMP → Phosphate + Deoxyadenosine  (cytosol)
   Genes: SELSP_RS03740

46. 2'-Deoxyadenosine 5'-triphosphate:oxydized-thioredoxin 2'-oxidoreductase, EC 1.17.4.2
   ATP + trdrd → H2O + dATP + trdox  (cytosol)
   Genes: SELSP_RS10900

Genes: SELSP_RS04340, SELSP_RS04165, SELSP_RS11445, SELSP_RS07420, SELSP_RS03740, SELSP_RS05135, SELSP_RS03110, SELSP_RS10900, SELSP_RS10045, SELSP_RS02595, SELSP_RS06245, SELSP_RS11450, SELSP_RS07625, SELSP_RS08195, SELSP_RS05140, SELSP_RS11645, SELSP_RS05155, SELSP_RS05450, SELSP_RS05170, SELSP_RS03795, SELSP_RS07955, SELSP_RS11440, SELSP_RS05145, SELSP_RS03605, SELSP_RS08045, SELSP_RS05150

Subsystem: Purine metabolism